One subsystem of blankName (saracardoso/Metabolic_Models), a genome-scale metabolic model of Homo sapiens: 62 reactions and 71 genes.

reaction | equation | compartment | EC | gene rule | PMID
MAR02029 | 2 H+ + O2 + testosterone => 19-hydroxytestosterone + H2O | cytosol | 1.14.14.1 | CYP3A43 or CYP2D6 or CYP3A5 or CYP2C18 or CYP2E1 or CYP2J2 or CYP19A1 or CYP1B1 or CYP2C9 or CYP2C8 or CYP1A1 or CYP1A2 or CYP4B1 or CYP2U1 or CYP3A4 or CYP3A7 or CYP2C19 or CYP2S1 or CYP4F11 or CYP4Z1 or CYP4F12 or CYP4X1 or CYP4F8 or CYP2B6 or CYP2F1 or CYP2A13 or CYP2A7 or CYP2A6 or CYP3A7-CYP3A51P | - Closed in the default model.
MAR02030 | 19-hydroxytestosterone + 2 H+ + O2 => 19-oxo-testosterone + 2 H2O | cytosol | 1.14.14.1 | CYP3A43 or CYP2D6 or CYP3A5 or CYP2C18 or CYP2E1 or CYP2J2 or CYP19A1 or CYP1B1 or CYP2C9 or CYP2C8 or CYP1A1 or CYP1A2 or CYP4B1 or CYP2U1 or CYP3A4 or CYP3A7 or CYP2C19 or CYP2S1 or CYP4F11 or CYP4Z1 or CYP4F12 or CYP4X1 or CYP4F8 or CYP2B6 or CYP2F1 or CYP2A13 or CYP2A7 or CYP2A6 or CYP3A7-CYP3A51P | - Closed in the default model.
MAR02031 | 19-oxo-testosterone + NADPH + O2 => estradiol-17beta + formate + H2O + NADP+ | cytosol | 1.14.14.1 | CYP3A43 or CYP2D6 or CYP3A5 or CYP2C18 or CYP2E1 or CYP2J2 or CYP19A1 or CYP1B1 or CYP2C9 or CYP2C8 or CYP1A1 or CYP1A2 or CYP4B1 or CYP2U1 or CYP3A4 or CYP3A7 or CYP2C19 or CYP2S1 or CYP4F11 or CYP4Z1 or CYP4F12 or CYP4X1 or CYP4F8 or CYP2B6 or CYP2F1 or CYP2A13 or CYP2A7 or CYP2A6 or CYP3A7-CYP3A51P | - Closed in the default model.
MAR02042 | estradiol-17beta + H+ + NADPH + O2 => 2-hydroxyestradiol-17beta + H2O + NADP+ | cytosol | 1.14.14.1 | CYP3A43 or CYP2D6 or CYP3A5 or CYP2C18 or CYP2E1 or CYP2J2 or CYP19A1 or CYP1B1 or CYP2C9 or CYP2C8 or CYP1A1 or CYP1A2 or CYP4B1 or CYP2U1 or CYP3A4 or CYP3A7 or CYP2C19 or CYP2S1 or CYP4F11 or CYP4Z1 or CYP4F12 or CYP4X1 or CYP4F8 or CYP2B6 or CYP2F1 or CYP2A13 or CYP2A7 or CYP2A6 | 9380738
MAR02044 | 2-hydroxy-3-methoxy-17beta-estradiol + H+ + SAH <=> 2-hydroxyestradiol-17beta + SAM | cytosol | 2.1.1.6 | COMT or LRRC51 or TOMT | 9380738, 11559542, 9380738, 11559542, 11559542, 9380738, 9380738, 11559542
MAR02045 | 2-hydroxyestradiol-17beta + SAM <=> 2-methoxyestradiol-17beta + H+ + SAH | cytosol | 2.1.1.6 | COMT or LRRC51 or TOMT | 11559542
MAR02099 | 17beta-estradiol-2,3-semiquinone + 2 H2O <=> 2-hydroxyestradiol-17beta + H+ + H2O2 | cytosol | 1.11.1.7, 1.11.1.8, 1.11.2.2 | MPO or TPO or PRDX6 or EPX or LPO | -
MAR02046 | estradiol-17beta + H+ + NADPH + O2 => 4-hydroxy-17beta-estradiol + H2O + NADP+ | cytosol | 1.14.13.67 | CYP3A4 | 1449532, 9380738, 9380738, 1449532, 1449532, 9380738, 9380738, 1449532 Closed in the default model.
MAR02048 | 4-hydroxy-17beta-estradiol + SAM <=> 4-methoxy-17beta-estradiol + H+ + SAH | cytosol | 2.1.1.6 | COMT or LRRC51 or TOMT | 9380738, 11559542, 11559542, 11559542, 11559542, 9380738, 9380738, 9380738
MAR02088 | 17beta-estradiol-3,4-semiquinone + 2 H2O <=> 4-hydroxy-17beta-estradiol + H2O2 | cytosol | 1.11.1.7, 1.11.1.8, 1.11.2.2 | MPO or TPO or PRDX6 or EPX or LPO | -
MAR02032 | 4-androstene-3,17-dione + 2 H+ + O2 => 19-hydroxyandrostenedione + H2O | cytosol | 1.14.14.1 | CYP3A43 or CYP2D6 or CYP3A5 or CYP2C18 or CYP2E1 or CYP2J2 or CYP19A1 or CYP1B1 or CYP2C9 or CYP2C8 or CYP1A1 or CYP1A2 or CYP4B1 or CYP2U1 or CYP3A4 or CYP3A7 or CYP2C19 or CYP2S1 or CYP4F11 or CYP4Z1 or CYP4F12 or CYP4X1 or CYP4F8 or CYP2B6 or CYP2F1 or CYP2A13 or CYP2A7 or CYP2A6 or CYP3A7-CYP3A51P | - Closed in the default model.
MAR02033 | 19-hydroxyandrostenedione + 2 H+ + O2 => 19-oxoandrostenedione + 2 H2O | cytosol | 1.14.14.1 | CYP3A43 or CYP2D6 or CYP3A5 or CYP2C18 or CYP2E1 or CYP2J2 or CYP19A1 or CYP1B1 or CYP2C9 or CYP2C8 or CYP1A1 or CYP1A2 or CYP4B1 or CYP2U1 or CYP3A4 or CYP3A7 or CYP2C19 or CYP2S1 or CYP4F11 or CYP4Z1 or CYP4F12 or CYP4X1 or CYP4F8 or CYP2B6 or CYP2F1 or CYP2A13 or CYP2A7 or CYP2A6 or CYP3A7-CYP3A51P | - Closed in the default model.
MAR02034 | 19-oxoandrostenedione + NADPH + O2 => estrone + formate + H2O + NADP+ | cytosol | 1.14.14.1 | CYP3A43 or CYP2D6 or CYP3A5 or CYP2C18 or CYP2E1 or CYP2J2 or CYP19A1 or CYP1B1 or CYP2C9 or CYP2C8 or CYP1A1 or CYP1A2 or CYP4B1 or CYP2U1 or CYP3A4 or CYP3A7 or CYP2C19 or CYP2S1 or CYP4F11 or CYP4Z1 or CYP4F12 or CYP4X1 or CYP4F8 or CYP2B6 or CYP2F1 or CYP2A13 or CYP2A7 or CYP2A6 or CYP3A7-CYP3A51P | - Closed in the default model.
MAR02036 | estrone + H+ + NADPH => estradiol-17beta + NADP+ | cytosol | 1.1.1.62 | HSD17B6 or HSD17B2 or HSD17B1 or HSD17B7 or HSD17B12 or HSD17B11 or HSD17B8 | 19027824 Closed in the default model.
MAR02037 | estrone + PAPS => estrone 3-sulfate + H+ + PAP | cytosol | 2.8.2.4 | SULT1E1 or SULT1A1 or SULT1A3 | - Closed in the default model.
MAR02038 | estrone 3-sulfate + H2O => estrone + H+ + sulfate | cytosol | 3.1.6.1, 3.1.6.2 | ARSD or STS or ARSL | -
MAR02049 | estrone + H+ + NADPH + O2 => 4-hydroxyestrone + H2O + NADP+ | cytosol | 1.14.13.67 | CYP3A4 | 9380738, 1449532, 9380738, 9380738, 9380738, 1449532, 1449532, 1449532
MAR02052 | 4-hydroxyestrone + SAM <=> 4-methoxyestrone + H+ + SAH | cytosol | 2.1.1.6 | COMT or LRRC51 or TOMT | 9380738, 11559542, 11559542, 11559542, 9380738, 11559542, 9380738, 9380738
MAR02076 | 4-hydroxyestrone + H+ + H2O2 <=> estrone-3,4-semiquinone + 2 H2O | cytosol | 1.11.1.7, 1.11.1.8, 1.11.2.2 | MPO or TPO or PRDX6 or EPX or LPO | -
MAR02079 | estrone-3,4-semiquinone + O2 => estrone-3,4-quinone + H+ + O2- | cytosol | - | - | 9380738, 9380738, 9380738
MAR02083 | 4-hydroxyestrone-2-S-glutathione <=> estrone-3,4-quinone + GSH | cytosol | 2.5.1.18 | MGST1 or GSTO2 or GSTP1 or MGST2 or GSTT2 or GSTZ1 or GSTT2B or GSTM1 or GSTM5 or GSTM3 or MGST3 or GSTO1 or HPGDS or GSTM4 or GSTA4 or GSTA3 or GSTA5 or GSTK1 or GSTM2 or GSTA1 or GSTA2 | 9380738, 12119004, 12119004, 12119004, 9380738, 12119004, 9380738, 9380738
MAR02068 | 2-hydroxyestrone-1-S-glutathione <=> estrone-2,3-quinone + GSH | cytosol | 2.5.1.18 | MGST1 or GSTO2 or GSTP1 or MGST2 or GSTT2 or GSTZ1 or GSTT2B or GSTM1 or GSTM5 or GSTM3 or MGST3 or GSTO1 or HPGDS or GSTM4 or GSTA4 or GSTA3 or GSTA5 or GSTK1 or GSTM2 or GSTA1 or GSTA2 | 9380738, 12119004, 12119004, 12119004, 12119004, 9380738, 9380738, 9380738
MAR02072 | 2-hydroxyestrone-4-S-glutathione <=> estrone-2,3-quinone + GSH | cytosol | 2.5.1.18 | MGST1 or GSTO2 or GSTP1 or MGST2 or GSTT2 or GSTZ1 or GSTT2B or GSTM1 or GSTM5 or GSTM3 or MGST3 or GSTO1 or HPGDS or GSTM4 or GSTA4 or GSTA3 or GSTA5 or GSTK1 or GSTM2 or GSTA1 or GSTA2 | 9380738
MAR02095 | 17beta-estradiol-3,4-quinone + GSH <=> 4-hydroxy-17beta-estradiol-2-S-glutathione | cytosol | 2.5.1.18 | MGST1 or GSTO2 or GSTP1 or MGST2 or GSTT2 or GSTZ1 or GSTT2B or GSTM1 or GSTM5 or GSTM3 or MGST3 or GSTO1 or HPGDS or GSTM4 or GSTA4 or GSTA3 or GSTA5 or GSTK1 or GSTM2 or GSTA1 or GSTA2 | 12119004, 9380738, 9380738, 12119004, 9380738, 12119004, 9380738, 12119004
MAR02106 | 17beta-estradiol-2,3-quinone + GSH <=> 2-hydroxy-17beta-estradiol-4-S-glutathione | cytosol | 2.5.1.18 | MGST1 or GSTO2 or GSTP1 or MGST2 or GSTT2 or GSTZ1 or GSTT2B or GSTM1 or GSTM5 or GSTM3 or MGST3 or GSTO1 or HPGDS or GSTM4 or GSTA4 or GSTA3 or GSTA5 or GSTK1 or GSTM2 or GSTA1 or GSTA2 | 9705753
MAR02110 | 17beta-estradiol-2,3-quinone + GSH <=> 2-hydroxy-17beta-estradiol-1-S-glutathione | cytosol | 2.5.1.18 | MGST1 or GSTO2 or GSTP1 or MGST2 or GSTT2 or GSTZ1 or GSTT2B or GSTM1 or GSTM5 or GSTM3 or MGST3 or GSTO1 or HPGDS or GSTM4 or GSTA4 or GSTA3 or GSTA5 or GSTK1 or GSTM2 or GSTA1 or GSTA2 | 9380738
MAR02053 | estrone + H+ + NADPH + O2 => 16alpha-hydroxyestrone + H2O + NADP+ | cytosol | 1.14.14.1 | CYP3A43 or CYP2D6 or CYP3A5 or CYP2C18 or CYP2E1 or CYP2J2 or CYP19A1 or CYP1B1 or CYP2C9 or CYP2C8 or CYP1A1 or CYP1A2 or CYP4B1 or CYP2U1 or CYP3A4 or CYP3A7 or CYP2C19 or CYP2S1 or CYP4F11 or CYP4Z1 or CYP4F12 or CYP4X1 or CYP4F8 or CYP2B6 or CYP2F1 or CYP2A13 or CYP2A7 or CYP2A6 | 12038704, 10337002 Closed in the default model.
MAR02055 | estrone + H+ + NADPH + O2 => 2-hydroxyestrone + H2O + NADP+ | cytosol | 1.14.13.67 | CYP3A4 | 9380738, 1449532, 9380738, 1449532, 9380738, 1449532, 9380738, 1449532
MAR02058 | 2-hydroxyestrone + SAM <=> 2-methoxyestrone + H+ + SAH | cytosol | 2.1.1.6 | COMT or LRRC51 or TOMT | 11559542, 9380738, 11559542, 9380738, 9380738, 11559542, 11559542, 9380738
MAR02060 | 2-hydroxy-3-methoxyestrone + H+ + SAH <=> 2-hydroxyestrone + SAM | cytosol | 2.1.1.6 | COMT or LRRC51 or TOMT | 9380738, 9380738, 11559542, 11559542, 9380738, 9380738, 11559542, 11559542
MAR02061 | 2-hydroxyestrone + H+ + H2O2 <=> estrone-2,3-semiquinone + 2 H2O | cytosol | 1.11.1.7, 1.11.1.8, 1.11.2.2 | MPO or TPO or PRDX6 or EPX or LPO | -
MAR02064 | estrone-2,3-semiquinone + O2 => estrone-2,3-quinone + H+ + O2- | cytosol | - | - | 9380738, 9380738, 9380738
MAR02043 | estradiol-17beta + H+ + NADPH + O2 => 2-hydroxyestradiol-17beta + H2O + NADP+ | endoplasmic reticulum | 1.14.14.1 | CYP3A43 or CYP2D6 or CYP3A5 or CYP2C18 or CYP2E1 or CYP2J2 or CYP19A1 or CYP1B1 or CYP2C9 or CYP2C8 or CYP1A1 or CYP1A2 or CYP4B1 or CYP2U1 or CYP3A4 or CYP3A7 or CYP2C19 or CYP2S1 or CYP4F11 or CYP4Z1 or CYP4F12 or CYP4X1 or CYP4F8 or CYP2B6 or CYP2F1 or CYP2A13 or CYP2A7 or CYP2A6 | 9380738
MAR02047 | estradiol-17beta + H+ + NADPH + O2 => 4-hydroxy-17beta-estradiol + H2O + NADP+ | endoplasmic reticulum | 1.14.13.67 | CYP3A4 | 1449532, 9380738, 9380738, 1449532, 1449532, 9380738, 9380738, 1449532 Closed in the default model.
MAR02051 | estrone + H+ + NADPH + O2 => 4-hydroxyestrone + H2O + NADP+ | endoplasmic reticulum | 1.14.13.67 | CYP3A4 | 9380738, 1449532, 9380738, 9380738, 9380738, 1449532, 1449532, 1449532
MAR02078 | 4-hydroxyestrone + H+ + H2O2 <=> estrone-3,4-semiquinone + 2 H2O | endoplasmic reticulum | 1.11.1.7, 1.11.1.8, 1.11.2.2 | MPO or TPO or PRDX6 or EPX or LPO | -
MAR02054 | estrone + H+ + NADPH + O2 => 16alpha-hydroxyestrone + H2O + NADP+ | endoplasmic reticulum | 1.14.14.1 | CYP3A43 or CYP2D6 or CYP3A5 or CYP2C18 or CYP2E1 or CYP2J2 or CYP19A1 or CYP1B1 or CYP2C9 or CYP2C8 or CYP1A1 or CYP1A2 or CYP4B1 or CYP2U1 or CYP3A4 or CYP3A7 or CYP2C19 or CYP2S1 or CYP4F11 or CYP4Z1 or CYP4F12 or CYP4X1 or CYP4F8 or CYP2B6 or CYP2F1 or CYP2A13 or CYP2A7 or CYP2A6 | 12038704, 10337002
MAR02057 | estrone + H+ + NADPH + O2 => 2-hydroxyestrone + H2O + NADP+ | endoplasmic reticulum | 1.14.13.67 | CYP3A4 | 9380738, 1449532, 9380738, 1449532, 9380738, 1449532, 9380738, 1449532
MAR02059 | 2-hydroxyestrone + SAM <=> 2-methoxyestrone + H+ + SAH | endoplasmic reticulum | 2.1.1.6 | COMT or LRRC51 or TOMT | 11559542, 9380738, 11559542, 9380738, 9380738, 11559542, 11559542, 9380738
MAR02063 | 2-hydroxyestrone + H+ + H2O2 <=> estrone-2,3-semiquinone + 2 H2O | endoplasmic reticulum | 1.11.1.7, 1.11.1.8, 1.11.2.2 | MPO or TPO or PRDX6 or EPX or LPO | -
MAR02069 | 2-hydroxyestrone-1-S-glutathione <=> estrone-2,3-quinone + GSH | mitochondria | 2.5.1.18 | MGST1 or GSTO2 or GSTP1 or MGST2 or GSTT2 or GSTZ1 or GSTT2B or GSTM1 or GSTM5 or GSTM3 or MGST3 or GSTO1 or HPGDS or GSTM4 or GSTA4 or GSTA3 or GSTA5 or GSTK1 or GSTM2 or GSTA1 or GSTA2 | 9380738, 12119004, 12119004, 12119004, 12119004, 9380738, 9380738, 9380738
MAR02073 | 2-hydroxyestrone-4-S-glutathione <=> estrone-2,3-quinone + GSH | mitochondria | 2.5.1.18 | MGST1 or GSTO2 or GSTP1 or MGST2 or GSTT2 or GSTZ1 or GSTT2B or GSTM1 or GSTM5 or GSTM3 or MGST3 or GSTO1 or HPGDS or GSTM4 or GSTA4 or GSTA3 or GSTA5 or GSTK1 or GSTM2 or GSTA1 or GSTA2 | 9380738
MAR02084 | 4-hydroxyestrone-2-S-glutathione <=> estrone-3,4-quinone + GSH | mitochondria | 2.5.1.18 | MGST1 or GSTO2 or GSTP1 or MGST2 or GSTT2 or GSTZ1 or GSTT2B or GSTM1 or GSTM5 or GSTM3 or MGST3 or GSTO1 or HPGDS or GSTM4 or GSTA4 or GSTA3 or GSTA5 or GSTK1 or GSTM2 or GSTA1 or GSTA2 | 9380738, 12119004, 12119004, 12119004, 9380738, 12119004, 9380738, 9380738
MAR02096 | 17beta-estradiol-3,4-quinone + GSH <=> 4-hydroxy-17beta-estradiol-2-S-glutathione | mitochondria | 2.5.1.18 | MGST1 or GSTO2 or GSTP1 or MGST2 or GSTT2 or GSTZ1 or GSTT2B or GSTM1 or GSTM5 or GSTM3 or MGST3 or GSTO1 or HPGDS or GSTM4 or GSTA4 or GSTA3 or GSTA5 or GSTK1 or GSTM2 or GSTA1 or GSTA2 | 12119004, 9380738, 9380738, 12119004, 9380738, 12119004, 9380738, 12119004
MAR02107 | 17beta-estradiol-2,3-quinone + GSH <=> 2-hydroxy-17beta-estradiol-4-S-glutathione | mitochondria | 2.5.1.18 | MGST1 or GSTO2 or GSTP1 or MGST2 or GSTT2 or GSTZ1 or GSTT2B or GSTM1 or GSTM5 or GSTM3 or MGST3 or GSTO1 or HPGDS or GSTM4 or GSTA4 or GSTA3 or GSTA5 or GSTK1 or GSTM2 or GSTA1 or GSTA2 | 9705753
MAR02111 | 17beta-estradiol-2,3-quinone + GSH <=> 2-hydroxy-17beta-estradiol-1-S-glutathione | mitochondria | 2.5.1.18 | MGST1 or GSTO2 or GSTP1 or MGST2 or GSTT2 or GSTZ1 or GSTT2B or GSTM1 or GSTM5 or GSTM3 or MGST3 or GSTO1 or HPGDS or GSTM4 or GSTA4 or GSTA3 or GSTA5 or GSTK1 or GSTM2 or GSTA1 or GSTA2 | 9380738
MAR02070 | 2-hydroxyestrone-1-S-glutathione <=> estrone-2,3-quinone + GSH | endoplasmic reticulum | 2.5.1.18 | MGST1 or GSTO2 or GSTP1 or MGST2 or GSTT2 or GSTZ1 or GSTT2B or GSTM1 or GSTM5 or GSTM3 or MGST3 or GSTO1 or HPGDS or GSTM4 or GSTA4 or GSTA3 or GSTA5 or GSTK1 or GSTM2 or GSTA1 or GSTA2 | 9380738, 12119004, 12119004, 12119004, 12119004, 9380738, 9380738, 9380738
MAR02074 | 2-hydroxyestrone-4-S-glutathione <=> estrone-2,3-quinone + GSH | endoplasmic reticulum | 2.5.1.18 | MGST1 or GSTO2 or GSTP1 or MGST2 or GSTT2 or GSTZ1 or GSTT2B or GSTM1 or GSTM5 or GSTM3 or MGST3 or GSTO1 or HPGDS or GSTM4 or GSTA4 or GSTA3 or GSTA5 or GSTK1 or GSTM2 or GSTA1 or GSTA2 | 9380738
MAR02085 | 4-hydroxyestrone-2-S-glutathione <=> estrone-3,4-quinone + GSH | endoplasmic reticulum | 2.5.1.18 | MGST1 or GSTO2 or GSTP1 or MGST2 or GSTT2 or GSTZ1 or GSTT2B or GSTM1 or GSTM5 or GSTM3 or MGST3 or GSTO1 or HPGDS or GSTM4 or GSTA4 or GSTA3 or GSTA5 or GSTK1 or GSTM2 or GSTA1 or GSTA2 | 9380738, 12119004, 12119004, 12119004, 9380738, 12119004, 9380738, 9380738
MAR02097 | 17beta-estradiol-3,4-quinone + GSH <=> 4-hydroxy-17beta-estradiol-2-S-glutathione | endoplasmic reticulum | 2.5.1.18 | MGST1 or GSTO2 or GSTP1 or MGST2 or GSTT2 or GSTZ1 or GSTT2B or GSTM1 or GSTM5 or GSTM3 or MGST3 or GSTO1 or HPGDS or GSTM4 or GSTA4 or GSTA3 or GSTA5 or GSTK1 or GSTM2 or GSTA1 or GSTA2 | 12119004, 9380738, 9380738, 12119004, 9380738, 12119004, 9380738, 12119004
MAR02108 | 17beta-estradiol-2,3-quinone + GSH <=> 2-hydroxy-17beta-estradiol-4-S-glutathione | endoplasmic reticulum | 2.5.1.18 | MGST1 or GSTO2 or GSTP1 or MGST2 or GSTT2 or GSTZ1 or GSTT2B or GSTM1 or GSTM5 or GSTM3 or MGST3 or GSTO1 or HPGDS or GSTM4 or GSTA4 or GSTA3 or GSTA5 or GSTK1 or GSTM2 or GSTA1 or GSTA2 | 9705753
MAR02112 | 17beta-estradiol-2,3-quinone + GSH <=> 2-hydroxy-17beta-estradiol-1-S-glutathione | endoplasmic reticulum | 2.5.1.18 | MGST1 or GSTO2 or GSTP1 or MGST2 or GSTT2 or GSTZ1 or GSTT2B or GSTM1 or GSTM5 or GSTM3 or MGST3 or GSTO1 or HPGDS or GSTM4 or GSTA4 or GSTA3 or GSTA5 or GSTK1 or GSTM2 or GSTA1 or GSTA2 | 9380738
MAR02071 | 2-hydroxyestrone-1-S-glutathione <=> estrone-2,3-quinone + GSH | peroxisome | 2.5.1.18 | MGST1 or GSTO2 or GSTP1 or MGST2 or GSTT2 or GSTZ1 or GSTT2B or GSTM1 or GSTM5 or GSTM3 or MGST3 or GSTO1 or HPGDS or GSTM4 or GSTA4 or GSTA3 or GSTA5 or GSTK1 or GSTM2 or GSTA1 or GSTA2 | 9380738, 12119004, 12119004, 12119004, 12119004, 9380738, 9380738, 9380738
MAR02075 | 2-hydroxyestrone-4-S-glutathione <=> estrone-2,3-quinone + GSH | peroxisome | 2.5.1.18 | MGST1 or GSTO2 or GSTP1 or MGST2 or GSTT2 or GSTZ1 or GSTT2B or GSTM1 or GSTM5 or GSTM3 or MGST3 or GSTO1 or HPGDS or GSTM4 or GSTA4 or GSTA3 or GSTA5 or GSTK1 or GSTM2 or GSTA1 or GSTA2 | 9380738
MAR02086 | 4-hydroxyestrone-2-S-glutathione <=> estrone-3,4-quinone + GSH | peroxisome | 2.5.1.18 | MGST1 or GSTO2 or GSTP1 or MGST2 or GSTT2 or GSTZ1 or GSTT2B or GSTM1 or GSTM5 or GSTM3 or MGST3 or GSTO1 or HPGDS or GSTM4 or GSTA4 or GSTA3 or GSTA5 or GSTK1 or GSTM2 or GSTA1 or GSTA2 | 9380738, 12119004, 12119004, 12119004, 9380738, 12119004, 9380738, 9380738
MAR02098 | 17beta-estradiol-3,4-quinone + GSH <=> 4-hydroxy-17beta-estradiol-2-S-glutathione | peroxisome | 2.5.1.18 | MGST1 or GSTO2 or GSTP1 or MGST2 or GSTT2 or GSTZ1 or GSTT2B or GSTM1 or GSTM5 or GSTM3 or MGST3 or GSTO1 or HPGDS or GSTM4 or GSTA4 or GSTA3 or GSTA5 or GSTK1 or GSTM2 or GSTA1 or GSTA2 | 12119004, 9380738, 9380738, 12119004, 9380738, 12119004, 9380738, 12119004
MAR02109 | 17beta-estradiol-2,3-quinone + GSH <=> 2-hydroxy-17beta-estradiol-4-S-glutathione | peroxisome | 2.5.1.18 | MGST1 or GSTO2 or GSTP1 or MGST2 or GSTT2 or GSTZ1 or GSTT2B or GSTM1 or GSTM5 or GSTM3 or MGST3 or GSTO1 or HPGDS or GSTM4 or GSTA4 or GSTA3 or GSTA5 or GSTK1 or GSTM2 or GSTA1 or GSTA2 | 9705753
MAR02113 | 17beta-estradiol-2,3-quinone + GSH <=> 2-hydroxy-17beta-estradiol-1-S-glutathione | peroxisome | 2.5.1.18 | MGST1 or GSTO2 or GSTP1 or MGST2 or GSTT2 or GSTZ1 or GSTT2B or GSTM1 or GSTM5 or GSTM3 or MGST3 or GSTO1 or HPGDS or GSTM4 or GSTA4 or GSTA3 or GSTA5 or GSTK1 or GSTM2 or GSTA1 or GSTA2 | 9380738
MAR02089 | 17beta-estradiol-3,4-semiquinone + 2 H2O <=> 4-hydroxy-17beta-estradiol + H2O2 | lysosome | 1.11.1.7, 1.11.1.8, 1.11.2.2 | MPO or TPO or PRDX6 or EPX or LPO | -
MAR02091 | 17beta-estradiol-3,4-semiquinone + O2 => 17beta-estradiol-3,4-quinone + O2- | cytosol | - | - | 9380738, 9380738, 9380738
MAR02100 | 17beta-estradiol-2,3-semiquinone + 2 H2O <=> 2-hydroxyestradiol-17beta + H+ + H2O2 | lysosome | 1.11.1.7, 1.11.1.8, 1.11.2.2 | MPO or TPO or PRDX6 or EPX or LPO | -
MAR02102 | 17beta-estradiol-2,3-semiquinone + O2 => 17beta-estradiol-2,3-quinone + H+ + O2- | cytosol | - | - | 9380738, 9380738, 9380738

Genes: CYP3A43, CYP2D6, CYP3A5, CYP2C18, CYP2E1, CYP2J2, CYP19A1, CYP1B1, CYP2C9, CYP2C8, CYP1A1, CYP1A2, CYP4B1, CYP2U1, CYP3A4, CYP3A7, CYP2C19, CYP2S1, CYP4F11, CYP4Z1, CYP4F12, CYP4X1, CYP4F8, CYP2B6, CYP2F1, CYP2A13, CYP2A7, CYP2A6, CYP3A7-CYP3A51P, HSD17B6, HSD17B2, HSD17B1, HSD17B7, HSD17B12, HSD17B11, HSD17B8, SULT1E1, SULT1A1, SULT1A3, ARSD, STS, ARSL, COMT, LRRC51, TOMT, MPO, TPO, PRDX6, EPX, LPO, MGST1, GSTO2, GSTP1, MGST2, GSTT2, GSTZ1, GSTT2B, GSTM1, GSTM5, GSTM3, MGST3, GSTO1, HPGDS, GSTM4, GSTA4, GSTA3, GSTA5, GSTK1, GSTM2, GSTA1, GSTA2

Subsystem: Estrogen metabolism